Transport, Inner Membrane in an organism or community that the file does not name
Subsystem of bin2.fa_assembly.RAST.mdl (vicru93/Community-scale-metabolic-modelling-in-AD), a genome-scale metabolic model of an organism or community that the file does not name. It holds 14 reactions and 56 genes.
The model file names no subsystems; reactions are grouped by the subsystem or pathway that their identifiers have in BiGG, VMH, KEGG or MetaCyc, so a group may be only a fragment of its pathway.

1. ethanesulfonate transport via ABC system (rxn05552_c0)
   H2O [cytosol] + ATP [cytosol] + ethanesulfonate [extracellular space] -> ADP [cytosol] + Phosphate [cytosol] + H+ [cytosol] + ethanesulfonate [cytosol]
   Genes: bin2.fa_assembly.RAST.CDS.359 and bin2.fa_assembly.RAST.CDS.359_mRNA

2. allantoin transport in via proton symport (rxn05682_c0)
   H+ [extracellular space] + Allantoin [extracellular space] <-> H+ [cytosol] + Allantoin [cytosol]
   Genes: bin2.fa_assembly.RAST.CDS.712_mRNA and bin2.fa_assembly.RAST.CDS.712

3. Isethionate transport via ABC system (rxn05594_c0)
   H2O [cytosol] + ATP [cytosol] + Isethionate [extracellular space] -> ADP [cytosol] + Phosphate [cytosol] + H+ [cytosol] + Isethionate [cytosol]
   Genes: bin2.fa_assembly.RAST.CDS.359 and bin2.fa_assembly.RAST.CDS.359_mRNA

4. butanesulfonate transport via ABC system (rxn05512_c0)
   H2O [cytosol] + ATP [cytosol] + butanesulfonate [extracellular space] -> ADP [cytosol] + Phosphate [cytosol] + H+ [cytosol] + butanesulfonate [cytosol]
   Genes: bin2.fa_assembly.RAST.CDS.359 and bin2.fa_assembly.RAST.CDS.359_mRNA

5. Glycine betaine transport via ABC system (rxn05181_c0), EC 3.A.1.12.-
   H2O [cytosol] + ATP [cytosol] + BET [extracellular space] -> ADP [cytosol] + Phosphate [cytosol] + H+ [cytosol] + BET [cytosol]
   Genes: bin2.fa_assembly.RAST.CDS.367_mRNA and bin2.fa_assembly.RAST.CDS.367 and bin2.fa_assembly.RAST.CDS.368_mRNA and bin2.fa_assembly.RAST.CDS.369 and bin2.fa_assembly.RAST.CDS.368

6. formate transport in via proton symport (rxn05559_c0)
   Formate [extracellular space] + H+ [extracellular space] <-> Formate [cytosol] + H+ [cytosol]
   Genes: bin2.fa_assembly.RAST.CDS.1875_mRNA and bin2.fa_assembly.RAST.CDS.1875

7. Crotono-betaine ABC transport (rxn05192_c0)
   H2O [cytosol] + ATP [cytosol] + crotonobetaine [extracellular space] -> ADP [cytosol] + Phosphate [cytosol] + H+ [cytosol] + crotonobetaine [cytosol]
   Genes: bin2.fa_assembly.RAST.CDS.368_mRNA and bin2.fa_assembly.RAST.CDS.368

8. sulfoacetate transport via ABC system (rxn05656_c0)
   H2O [cytosol] + ATP [cytosol] + Sulfoacetate [extracellular space] -> ADP [cytosol] + Phosphate [cytosol] + H+ [cytosol] + Sulfoacetate [cytosol]
   Genes: bin2.fa_assembly.RAST.CDS.359 and bin2.fa_assembly.RAST.CDS.359_mRNA

9. methanesulfonate transport via ABC system (rxn05621_c0)
   H2O [cytosol] + ATP [cytosol] + methanesulfonate [extracellular space] -> ADP [cytosol] + Phosphate [cytosol] + H+ [cytosol] + methanesulfonate [cytosol]
   Genes: bin2.fa_assembly.RAST.CDS.359 and bin2.fa_assembly.RAST.CDS.359_mRNA

10. Uracil permease (rxn05197_c0), EC 2.A.40.-.-
   H+ [extracellular space] + Uracil [extracellular space] <-> H+ [cytosol] + Uracil [cytosol]
   Genes: (bin2.fa_assembly.RAST.CDS.712_mRNA and bin2.fa_assembly.RAST.CDS.712) or bin2.fa_assembly.RAST.CDS.2155 or bin2.fa_assembly.RAST.CDS.2155

11. nonpolar-amino-acid-transporting ATPase (rxn05168_c0), EC 3.6.3.22
   H2O [cytosol] + ATP [cytosol] + L-Valine [extracellular space] -> ADP [cytosol] + Phosphate [cytosol] + H+ [cytosol] + L-Valine [cytosol]
   Genes: bin2.fa_assembly.RAST.CDS.1974_mRNA and bin2.fa_assembly.RAST.CDS.1209 and bin2.fa_assembly.RAST.CDS.2443_mRNA and bin2.fa_assembly.RAST.CDS.302 and bin2.fa_assembly.RAST.CDS.1974 and bin2.fa_assembly.RAST.CDS.2444 and bin2.fa_assembly.RAST.CDS.1557_mRNA and bin2.fa_assembly.RAST.CDS.304 and bin2.fa_assembly.RAST.CDS.1975_mRNA and bin2.fa_assembly.RAST.CDS.1336_mRNA and bin2.fa_assembly.RAST.CDS.1335_mRNA and bin2.fa_assembly.RAST.CDS.2440_mRNA and bin2.fa_assembly.RAST.CDS.1335 and bin2.fa_assembly.RAST.CDS.1973_mRNA and bin2.fa_assembly.RAST.CDS.2440 and bin2.fa_assembly.RAST.CDS.303_mRNA and bin2.fa_assembly.RAST.CDS.1333_mRNA and bin2.fa_assembly.RAST.CDS.2443 and bin2.fa_assembly.RAST.CDS.2442_mRNA and bin2.fa_assembly.RAST.CDS.1975 and bin2.fa_assembly.RAST.CDS.1556 and bin2.fa_assembly.RAST.CDS.302_mRNA and bin2.fa_assembly.RAST.CDS.301 and bin2.fa_assembly.RAST.CDS.1556_mRNA and bin2.fa_assembly.RAST.CDS.2442 and bin2.fa_assembly.RAST.CDS.1332_mRNA and bin2.fa_assembly.RAST.CDS.301_mRNA and bin2.fa_assembly.RAST.CDS.1334_mRNA and bin2.fa_assembly.RAST.CDS.1976 and bin2.fa_assembly.RAST.CDS.1333 and bin2.fa_assembly.RAST.CDS.1334 and bin2.fa_assembly.RAST.CDS.2441_mRNA and bin2.fa_assembly.RAST.CDS.1973 and bin2.fa_assembly.RAST.CDS.2444_mRNA and bin2.fa_assembly.RAST.CDS.303 and bin2.fa_assembly.RAST.CDS.304_mRNA and bin2.fa_assembly.RAST.CDS.1554_mRNA and bin2.fa_assembly.RAST.CDS.1336 and bin2.fa_assembly.RAST.CDS.1557 and bin2.fa_assembly.RAST.CDS.1209_mRNA and bin2.fa_assembly.RAST.CDS.1332 and bin2.fa_assembly.RAST.CDS.1554 and bin2.fa_assembly.RAST.CDS.2441 and bin2.fa_assembly.RAST.CDS.1976_mRNA

12. (R)-Propane-1,2-diol transport via diffusion (extracellular to periplasm) (rxn07919_c0)
   (R)-1,2-Propanediol [cytosol] <-> (R)-1,2-Propanediol [extracellular space]

13. L-tryptophan transport in via proton symport (rxn05663_c0), EC 2.A.3.1.-
   L-Tryptophan [extracellular space] + H+ [extracellular space] -> L-Tryptophan [cytosol] + H+ [cytosol]

14. manganese transport in via proton symport (rxn05618_c0), EC 2.A.55.-.-
   Mn2+ [extracellular space] + H+ [extracellular space] -> Mn2+ [cytosol] + H+ [cytosol]